One subsystem of 1496.5986.PATRIC.KEGGprot.bhi (csbl/cdifficile_diet_interactions), a genome-scale metabolic model of an organism or community that the file does not name: 4 reactions and 8 genes.
The model file names no subsystems; reactions are grouped by the subsystem or pathway that their identifiers have in BiGG, VMH, KEGG or MetaCyc, so a group may be only a fragment of its pathway.
Identifiers like cdf:CD630_26780 are KEGG genes, often of other species, which seem to stand in for this genome's matching genes.

1. 3-hydroxy-5-oxohexanoyl-CoA:acetate CoA-transferase, EC 2.8.3.-, 2.8.3.8
   3-Hydroxy-5-oxohexanoate + Acetyl-CoA <=> 3-Hydroxy-5-oxohexanoyl-CoA + Acetate  (cytosol)
   Genes: cdf:CD630_26780 or cdc:CD196_2518

2. 4-Hydroxybenzoate Carboxy-Lyase (Phenol-Forming), EC 4.1.1.61
   4-Hydroxybenzoate + H+ => Phenol + CO2  (cytosol)
   Genes: din:Selin_2041

3. Nitrile aminohydrolase, EC 3.5.5.1
   Cyanobenzene + 2 H2O <=> NH3 + Benzoate  (cytosol)
   Genes: cdf:CD630_28420 or lrs:PX52LOC_04805

4. Acylamide aminohydrolase, EC 3.5.1.4
   Benzamide + H2O => NH3 + Benzoate  (cytosol)
   Genes: fbt:D770_25305 or vei:Veis_0353 or lagg:B0E33_10030

Genes: cdf:CD630_26780, cdc:CD196_2518, din:Selin_2041, cdf:CD630_28420, lrs:PX52LOC_04805, fbt:D770_25305, vei:Veis_0353, lagg:B0E33_10030

Subsystem: Aminobenzoate degradation